Nucleotide metabolism - Sphingobium sp. YG1
KEGG pathway spyg01232
Organism: Sphingobium sp. YG1 (Prokaryotes > Bacteria > Alphaproteobacteria > Sphingobium)
Projected from a reference pathway through KEGG orthologs, so not all of it need apply to this organism.
Class: Pathway map

Deoxyribonucleotide biosynthesis, ADP/GDP/CDP/UDP => dATP/dGTP/dCTP/dUTP (module M00053, complete in this genome)
1. ADP => dADP. dADP + Thioredoxin disulfide + H2O <=> Thioredoxin + ADP (R02017, EC 1.17.4.1). Catalysed by ribonucleoside-diphosphate reductase alpha chain: YGS_C1P2413; ribonucleoside-diphosphate reductase beta chain: YGS_C1P2412.
2. dADP <=> dATP. ATP + dADP <=> ADP + dATP (R01137, EC 2.7.4.6). Catalysed by nucleoside-diphosphate kinase: YGS_C1P0097.
3. New starting compound: GDP => dGDP. dGDP + Thioredoxin disulfide + H2O <=> GDP + Thioredoxin (R02019, EC 1.17.4.1). Catalysed by ribonucleoside-diphosphate reductase alpha chain: YGS_C1P2413; ribonucleoside-diphosphate reductase beta chain: YGS_C1P2412.
4. dGDP <=> dGTP. ATP + dGDP <=> ADP + dGTP (R01857, EC 2.7.4.6). Catalysed by nucleoside-diphosphate kinase: YGS_C1P0097.
5. New starting compound: CDP => dCDP. dCDP + Thioredoxin disulfide + H2O <=> Thioredoxin + CDP (R02024, EC 1.17.4.1). Catalysed by ribonucleoside-diphosphate reductase alpha chain: YGS_C1P2413; ribonucleoside-diphosphate reductase beta chain: YGS_C1P2412.
6. dCDP <=> dCTP. ATP + dCDP <=> ADP + dCTP (R02326, EC 2.7.4.6). Catalysed by nucleoside-diphosphate kinase: YGS_C1P0097.
7. New starting compound: UDP <=> dUDP. dUDP + Thioredoxin disulfide + H2O <=> Thioredoxin + UDP (R02018, EC 1.17.4.1). Catalysed by ribonucleoside-diphosphate reductase alpha chain: YGS_C1P2413; ribonucleoside-diphosphate reductase beta chain: YGS_C1P2412.
8. dUDP <=> dUTP. ATP + dUDP <=> ADP + dUTP (R02331, EC 2.7.4.6). Catalysed by nucleoside-diphosphate kinase: YGS_C1P0097.

Pyrimidine deoxyribonucleotide biosynthesis, UDP => dTTP (module M00938, complete in this genome)
1. UDP <=> dUDP. Reaction R02018 (YGS_C1P2413, YGS_C1P2412), as in step 7 of module M00053.
2. dUDP <=> dUTP. Reaction R02331 (YGS_C1P0097), as in step 8 of module M00053.
3. dUTP => dUMP. dUTP + H2O <=> dUMP + Diphosphate (R02100, EC 3.6.1.23). Catalysed by dUTP diphosphatase: YGS_C1P3235.
4. dUMP => dTMP. dUMP + 5,10-Methylenetetrahydrofolate <=> Dihydrofolate + dTMP (R02101, EC 2.1.1.45). Catalysed by thymidylate synthase: YGS_C1P1272.
5. dTMP => dTDP. ATP + dTMP <=> ADP + dTDP (R02094, EC 2.7.4.9). Catalysed by dTMP kinase: YGS_C1P1137.
6. dTDP <=> dTTP. ATP + dTDP <=> ADP + dTTP (R02093, EC 2.7.4.6). Catalysed by nucleoside-diphosphate kinase: YGS_C1P0097.

Guanine ribonucleotide biosynthesis, IMP => GDP,GTP (module M00050, complete in this genome)
1. IMP => Xanthosine 5'-phosphate. IMP + NAD+ + H2O <=> Xanthosine 5'-phosphate + NADH + H+ (R01130, EC 1.1.1.205). Catalysed by IMP dehydrogenase: YGS_C1P0086.
2. Xanthosine 5'-phosphate => GMP. ATP + Xanthosine 5'-phosphate + Ammonia <=> AMP + Diphosphate + GMP (R01230, EC 6.3.5.2). Catalysed by GMP synthase (glutamine-hydrolysing): YGS_C1P1483, YGS_C1P2208. Alternatively: ATP + Xanthosine 5'-phosphate + L-Glutamine + H2O <=> AMP + Diphosphate + GMP + L-Glutamate (R01231, EC 6.3.5.2). Catalysed by GMP synthase (glutamine-hydrolysing): YGS_C1P1483, YGS_C1P2208.
3. GMP <=> GDP. ATP + GMP <=> ADP + GDP (R00332, EC 2.7.4.8). Catalysed by guanylate kinase: YGS_C1P3019.
4. GDP <=> GTP. ATP + GDP <=> ADP + GTP (R00330, EC 2.7.4.6). Catalysed by nucleoside-diphosphate kinase: YGS_C1P0097.

Pyrimidine ribonucleotide biosynthesis, UMP => UDP/UTP,CDP/CTP (module M00052, complete in this genome)
1. UMP <=> UDP. ATP + UMP <=> ADP + UDP (R00158, EC 2.7.4.22). Catalysed by uridylate kinase: YGS_C1P1589.
2. UDP <=> UTP. ATP + UDP <=> ADP + UTP (R00156, EC 2.7.4.6). Catalysed by nucleoside-diphosphate kinase: YGS_C1P0097.
3. UTP => CTP. ATP + UTP + Ammonia <=> ADP + Orthophosphate + CTP (R00571, EC 6.3.4.2). Catalysed by CTP synthase: YGS_C1P1543. Alternatively: ATP + UTP + L-Glutamine + H2O <=> ADP + Orthophosphate + CTP + L-Glutamate (R00573, EC 6.3.4.2). Catalysed by CTP synthase: YGS_C1P1543.
4. CTP <=> CDP. ATP + CDP <=> ADP + CTP (R00570, EC 2.7.4.6). Catalysed by nucleoside-diphosphate kinase: YGS_C1P0097.

Adenine ribonucleotide degradation, AMP => Urate (module M00958, complete in this genome)
1. AMP => IMP. Reaction R00181. No gene is listed for this step.
2. IMP => Inosine. IMP + H2O <=> Inosine + Orthophosphate (R01126, EC 3.1.3.5). Catalysed by 5'/3'-nucleotidase: YGS_C1P1342.
3. From the substrate of step 1: AMP => Adenosine. AMP + H2O <=> Adenosine + Orthophosphate (R00183, EC 3.1.3.5). Catalysed by 5'/3'-nucleotidase: YGS_C1P1342.
4. Adenosine => Inosine. Adenosine + H2O <=> Inosine + Ammonia (R01560, EC 3.5.4.4). Catalysed by purine-nucleoside/S-methyl-5'-thioadenosine phosphorylase / adenosine deaminase: YGS_C1P2306.
5. Inosine <=> Hypoxanthine. Inosine + Orthophosphate <=> Hypoxanthine + alpha-D-Ribose 1-phosphate (R01863, EC 2.4.2.1). Catalysed by purine-nucleoside/S-methyl-5'-thioadenosine phosphorylase / adenosine deaminase: YGS_C1P2306.
6. Hypoxanthine => Xanthine. Hypoxanthine + NAD+ + H2O <=> Xanthine + NADH + H+ (R01768, EC 1.17.1.4). Catalysed by xanthine dehydrogenase YagR molybdenum-binding subunit: YGS_C1P2681, YGS_C2P0583, YGS_C2P0816; xanthine dehydrogenase YagS FAD-binding subunit: YGS_C1P2682, YGS_C2P0584, YGS_C2P0817; xanthine dehydrogenase YagT iron-sulfur-binding subunit: YGS_C1P2683, YGS_C2P0585.
7. Xanthine => Urate. Xanthine + NAD+ + H2O <=> Urate + NADH + H+ (R02103, EC 1.17.1.4). Catalysed by xanthine dehydrogenase YagR molybdenum-binding subunit: YGS_C1P2681, YGS_C2P0583, YGS_C2P0816; xanthine dehydrogenase YagS FAD-binding subunit: YGS_C1P2682, YGS_C2P0584, YGS_C2P0817; xanthine dehydrogenase YagT iron-sulfur-binding subunit: YGS_C1P2683, YGS_C2P0585.

Adenine ribonucleotide biosynthesis, IMP => ADP,ATP (module M00049, complete in this genome)
1. IMP => N6-(1,2-Dicarboxyethyl)-AMP. GTP + IMP + L-Aspartate <=> GDP + Orthophosphate + N6-(1,2-Dicarboxyethyl)-AMP (R01135, EC 6.3.4.4). Catalysed by adenylosuccinate synthase: YGS_C1P2995.
2. N6-(1,2-Dicarboxyethyl)-AMP => AMP. N6-(1,2-Dicarboxyethyl)-AMP <=> Fumarate + AMP (R01083, EC 4.3.2.2). Catalysed by adenylosuccinate lyase: YGS_C2P1104.
3. AMP <=> ADP. ATP + AMP <=> 2 ADP (R00127, EC 2.7.4.3). Catalysed by adenylate kinase: YGS_C1P2154.
4. ADP <=> ATP. ATP + NDP <=> ADP + Nucleoside triphosphate (R00331, EC 2.7.4.6). Catalysed by nucleoside-diphosphate kinase: YGS_C1P0097.

Guanine ribonucleotide degradation, GMP => Urate (module M00959, partly present)
1. GMP => Guanosine. GMP + H2O <=> Guanosine + Orthophosphate (R01227, EC 3.1.3.5). Catalysed by 5'/3'-nucleotidase: YGS_C1P1342.
2. Guanosine <=> Guanine. Guanosine + Orthophosphate <=> Guanine + alpha-D-Ribose 1-phosphate (R02147, EC 2.4.2.1). Catalysed by purine-nucleoside/S-methyl-5'-thioadenosine phosphorylase / adenosine deaminase: YGS_C1P2306.
3. Guanine => Xanthine. Reaction R01676. No gene is listed for this step.
4. Xanthine => Urate. Reaction R02103 (YGS_C1P2681, YGS_C2P0583, YGS_C2P0816, YGS_C1P2682, YGS_C2P0584, YGS_C2P0817, YGS_C1P2683, YGS_C2P0585), as in step 7 of module M00958.

Further reactions
AMP => Adenine. AMP + H2O <=> Adenine + D-Ribose 5-phosphate (R00182, EC 3.2.2.4). Catalysed by AMP nucleosidase: YGS_C1P1116.
Adenine <=> AMP. AMP + Diphosphate <=> Adenine + 5-Phospho-alpha-D-ribose 1-diphosphate (R00190, EC 2.4.2.7). Catalysed by adenine phosphoribosyltransferase: YGS_C1P3207.
dGTP => Deoxyguanosine. dGTP + H2O <=> Deoxyguanosine + Triphosphate (R01856, EC 3.1.5.1). Catalysed by dGTPase: YGS_C1P1709.
dGMP => Deoxyguanosine. dGMP + H2O <=> Deoxyguanosine + Orthophosphate (R01968, EC 3.1.3.5, 3.1.3.89). Catalysed by 5'/3'-nucleotidase: YGS_C1P1342; 5'-nucleotidase: YGS_C1P3112.
dGMP <=> dGDP. ATP + dGMP <=> ADP + dGDP (R02090, EC 2.7.4.8). Catalysed by guanylate kinase: YGS_C1P3019.
UMP => Uridine. UMP + H2O <=> Uridine + Orthophosphate (R00963, EC 3.1.3.5). Catalysed by 5'/3'-nucleotidase: YGS_C1P1342.
CMP => Cytidine. CMP + H2O <=> Cytidine + Orthophosphate (R00511, EC 3.1.3.5). Catalysed by 5'/3'-nucleotidase: YGS_C1P1342.
CMP <=> CDP. ATP + CMP <=> ADP + CDP (R00512, EC 2.7.4.25). Catalysed by CMP/dCMP kinase: YGS_C1P0673.
Cytidine => Uridine. Cytidine + H2O <=> Uridine + Ammonia (R01878, EC 3.5.4.5). Catalysed by cytidine deaminase: YGS_C1P0521.
dUMP => dUDP. ATP + dUMP <=> ADP + dUDP (R02098, EC 2.7.4.9). Catalysed by dTMP kinase: YGS_C1P1137.
dUMP => Deoxyuridine. dUMP + H2O <=> Deoxyuridine + Orthophosphate (R02102, EC 3.1.3.5, 3.1.3.89). Catalysed by 5'/3'-nucleotidase: YGS_C1P1342; 5'-nucleotidase: YGS_C1P3112.
Deoxyuridine => dUMP. ATP + Deoxyuridine <=> ADP + dUMP (R02099, EC 2.7.1.21). Catalysed by thymidine kinase: YGS_C1P1532.
dCMP => Deoxycytidine. dCMP + H2O <=> Deoxycytidine + Orthophosphate (R01664, EC 3.1.3.5, 3.1.3.89). Catalysed by 5'/3'-nucleotidase: YGS_C1P1342; 5'-nucleotidase: YGS_C1P3112.
dCMP <=> dCDP. ATP + dCMP <=> ADP + dCDP (R01665, EC 2.7.4.25). Catalysed by CMP/dCMP kinase: YGS_C1P0673.
Deoxycytidine => Deoxyuridine. Deoxycytidine + H2O <=> Deoxyuridine + Ammonia (R02485, EC 3.5.4.5). Catalysed by cytidine deaminase: YGS_C1P0521.
dCTP => dUTP. dCTP + H2O <=> dUTP + Ammonia (R02325, EC 3.5.4.13). Catalysed by dCTP deaminase: YGS_C1P0520.
dTMP => Thymidine. dTMP + H2O <=> Thymidine + Orthophosphate (R01569, EC 3.1.3.5, 3.1.3.89). Catalysed by 5'/3'-nucleotidase: YGS_C1P1342; 5'-nucleotidase: YGS_C1P3112.
Thymidine => dTMP. ATP + Thymidine <=> ADP + dTMP (R01567, EC 2.7.1.21). Catalysed by thymidine kinase: YGS_C1P1532.
dTTP => dTMP. dTTP + H2O <=> dTMP + Diphosphate (R11323, EC 3.6.1.9). Catalysed by nucleoside triphosphate diphosphatase: YGS_C1P1144.
Adenosine <=> Adenine. Adenosine + Orthophosphate <=> Adenine + alpha-D-Ribose 1-phosphate (R01561, EC 2.4.2.1). Catalysed by purine-nucleoside/S-methyl-5'-thioadenosine phosphorylase / adenosine deaminase: YGS_C1P2306.
Xanthosine 5'-phosphate => Xanthosine. Xanthosine 5'-phosphate + H2O <=> Xanthosine + Orthophosphate (R02719, EC 3.1.3.5). Catalysed by 5'/3'-nucleotidase: YGS_C1P1342.
ATP => AMP. ATP + H2O <=> AMP + Diphosphate (R00087, EC 3.6.1.9). Catalysed by nucleoside triphosphate diphosphatase: YGS_C1P1144.
GTP => GMP. GTP + H2O <=> GMP + Diphosphate (R00426, EC 3.6.1.9). Catalysed by nucleoside triphosphate diphosphatase: YGS_C1P1144.
UTP => UMP. UTP + H2O <=> UMP + Diphosphate (R00662, EC 3.6.1.9). Catalysed by nucleoside triphosphate diphosphatase: YGS_C1P1144.
CTP => CMP. CTP + H2O <=> CMP + Diphosphate (R00515, EC 3.6.1.9). Catalysed by nucleoside triphosphate diphosphatase: YGS_C1P1144.
XTP => Xanthosine 5'-phosphate. XTP + H2O <=> Xanthosine 5'-phosphate + Diphosphate (R02720, EC 3.6.1.66). Catalysed by XTP/dITP diphosphohydrolase: YGS_C1P1892.
dIDP <=> dITP. ATP + dIDP <=> ADP + dITP (R03530, EC 2.7.4.6). Catalysed by nucleoside-diphosphate kinase: YGS_C1P0097.
dITP => 2'-Deoxyinosine 5'-phosphate. dITP + H2O <=> 2'-Deoxyinosine 5'-phosphate + Diphosphate (R03531, EC 3.6.1.66). Catalysed by XTP/dITP diphosphohydrolase: YGS_C1P1892.
2'-Deoxyinosine 5'-phosphate => Deoxyinosine. 2'-Deoxyinosine 5'-phosphate + H2O <=> Deoxyinosine + Orthophosphate (R12958, EC 3.1.3.5, 3.1.3.89). Catalysed by 5'/3'-nucleotidase: YGS_C1P1342; 5'-nucleotidase: YGS_C1P3112.
IDP <=> ITP. ATP + IDP <=> ADP + ITP (R00722, EC 2.7.4.6). Catalysed by nucleoside-diphosphate kinase: YGS_C1P0097.
dAMP <=> dADP. ATP + dAMP <=> ADP + dADP (R01547, EC 2.7.4.3). Catalysed by adenylate kinase: YGS_C1P2154.
dAMP => Deoxyadenosine. dAMP + H2O <=> Deoxyadenosine + Orthophosphate (R02088, EC 3.1.3.5, 3.1.3.89). Catalysed by 5'/3'-nucleotidase: YGS_C1P1342; 5'-nucleotidase: YGS_C1P3112.

Modules complete in this genome
Adenine ribonucleotide biosynthesis, IMP => ADP,ATP (M00049)
Guanine ribonucleotide biosynthesis, IMP => GDP,GTP (M00050)
Pyrimidine ribonucleotide biosynthesis, UMP => UDP/UTP,CDP/CTP (M00052)
Deoxyribonucleotide biosynthesis, ADP/GDP/CDP/UDP => dATP/dGTP/dCTP/dUTP (M00053)
Pyrimidine deoxyribonucleotide biosynthesis, UDP => dTTP (M00938)
Adenine ribonucleotide degradation, AMP => Urate (M00958)
